Arabidopsis_CoreModel (ankueken/SCC): lysine synthesis, methionine synthesis, threonine synthesis
Organism: Arabidopsis thaliana
3 reactions and 6 genes.

1. Asp kinase_k1, EC 2.7.2.4
   ATP [chloroplast] + Aspartate [chloroplast] + Enzyme_GPR_72 → Enzyme_GPR_72_complex
   Genes: 4*(AK-HSDH II or AK-HSDH I or AK-LYS1 or AK3 or CARAB-AK-LYS)

2. Asp kinase_k1, EC 2.7.2.4
   Enzyme_GPR_72_complex → ATP [chloroplast] + Aspartate [chloroplast] + Enzyme_GPR_72
   Genes: 4*(AK-HSDH II or AK-HSDH I or AK-LYS1 or AK3 or CARAB-AK-LYS)

3. Asp kinase_k2, EC 2.7.2.4
   Enzyme_GPR_72_complex → ADP [chloroplast] + Aspartyl-4-phosphate [chloroplast] + Enzyme_GPR_72
   Genes: 4*(AK-HSDH II or AK-HSDH I or AK-LYS1 or AK3 or CARAB-AK-LYS)

Genes: 4*, AK-HSDH II, AK-HSDH I, AK-LYS1, AK3, CARAB-AK-LYS